Phosphonate and phosphinate metabolism in Anaerostipes caccae (metagenomic species pangenome msp_0200)
Subsystem of Gut microbiome atlas model msp_0200, a genome-scale metabolic model of Anaerostipes caccae (metagenomic species pangenome msp_0200). It holds 3 reactions.
The model file names no subsystems; reactions are grouped by the subsystem or pathway that their identifiers have in BiGG, VMH, KEGG or MetaCyc, so a group may be only a fragment of its pathway.

reaction | equation | compartment | EC | gene rule | PMID
(2-Aminoethyl)phosphonate:pyruvate aminotransferase | Pyruvate + Ciliatine ⇌ L-Alanine + Phosphonoacetaldehyde | cytosol | 2.6.1.37 | - | -
2-Phosphonoacetaldehyde phosphonohydrolase | H2O + Phosphonoacetaldehyde → Phosphate + Acetaldehyde | cytosol | 3.11.1.1 | - | -
acetyl-CoA:demethylphosphinothricin N-acetyltransferase | Acetyl-CoA + Demethylphosphinothricin ⇌ CoA + N-Adpt | cytosol | 2.3.1.-, 2.3.1.183 | - | -